Cardiolipin Biosynthesis CL(i-14:0/15:0/i-17:0/i-24:0) (SMP0312349)

Organism: Mus musculus
Category: Metabolite Pathway / Metabolic

Reactions among these elements:
1. Dihydroxyacetone phosphate + NADH => Glycerol 3-phosphate + NAD; catalyst: Glycerol-3-phosphate dehydrogenase [NAD(+)], cytoplasmic (Gpd1)
2. Isotetradecanoyl-CoA + Glycerol 3-phosphate => Coenzyme A + LysoPA(i-14:0/0:0); catalyst: Glycerol-3-phosphate acyltransferase

Proteins:
Glycerol-3-phosphate dehydrogenase [NAD(+)], cytoplasmic (Gpd1, P13707); Glycerol-3-phosphate dehydrogenase [NAD(+)], cytoplasmic (Gpd1, Q5DTS5); 1-Acyl-sn-glycerol-3-phosphate acyltransferase epsilon (Agpat5, Q9D1E8); 1-acyl-sn-glycerol-3-phosphate acyltransferase epsilon (Agpat5, Q8CGN6); Phosphatidate cytidylyltransferase 2 (Cds2, Q99L43); Phosphatidate cytidylyltransferase 2 (Cds2, Q6NSU1); CDP-diacylglycerol--glycerol-3-phosphate 3-phosphatidyltransferase, mitochondrial (Pgs1, Q8BHF7); CDP-diacylglycerol--glycerol-3-phosphate 3-phosphatidyltransferase, mitochondrial (Pgs1, Q8R4R7); Phosphatidylglycerophosphatase and protein-tyrosine phosphatase 1 (Ptpmt1, Q66GT5); Phosphatidylglycerophosphatase and protein-tyrosine phosphatase 1 (Ptpmt1, Q9D622); Glycerol-3-phosphate acyltransferase; Cardiolipin synthase

Genes in the diagram:
Gpam, Crls1

Metabolites:
CDP-DG(i-17:0/i-24:0); Coenzyme A; Cytidine monophosphate; Cytidine triphosphate; Dihydroxyacetone phosphate; Glycerol 3-phosphate; Hydrogen Ion; Isotetradecanoyl-CoA; LysoPA(i-14:0/0:0); NAD; NADH; Pentadecanoyl-CoA; PG(16:0/16:0); Phosphate; Pyrophosphate; Water

Summary:
Cardiolipin (CL) is an important component of the inner mitochondrial membrane where it constitutes about 20% of the total lipid composition. It is essential for the optimal function of numerous enzymes that are involved in mitochondrial energy metabolism (Wikipedia). Cardiolipin biosynthesis occurs mainly in the mitochondria, but there also exists an alternative synthesis route for CDP-diacylglycerol that takes place in the endoplasmic reticulum. This second route may supplement this pathway. All membrane-localized enzymes are coloured dark green in the image. First, dihydroxyacetone phosphate (or glycerone phosphate) from glycolysis is used by the cytosolic enzyme glycerol-3-phosphate dehydrogenase [NAD(+)] to synthesize sn-glycerol 3-phosphate. Second, the mitochondrial outer membrane enzyme glycerol-3-phosphate acyltransferase esterifies an acyl-group to the sn-1 position of sn-glycerol 3-phosphate to form 1-acyl-sn-glycerol 3-phosphate (lysophosphatidic acid or LPA). Third, the enzyme 1-acyl-sn-glycerol-3-phosphate acyltransferase converts LPA into phosphatidic acid (PA or 1,2-diacyl-sn-glycerol 3-phosphate) by esterifying an acyl-group to the sn-2 position of the glycerol backbone. PA is then transferred to the inner mitochondrial membrane to continue cardiolipin synthesis. Fourth, magnesium-dependent phosphatidate cytidylyltransferase catalyzes the conversion of PA into CDP-diacylglycerol. Fifth, CDP-diacylglycerol--glycerol-3-phosphate 3-phosphatidyltransferase synthesizes phosphatidylglycerophosphate (PGP). Sixth, phosphatidylglycerophosphatase and protein-tyrosine phosphatase dephosphorylates PGP to form phosphatidylglycerol (PG). Last, cardiolipin synthase catalyzes the synthesis of cardiolipin by transferring a phosphatidyl group from a second CDP-diacylglycerol to PG. It requires a divalent metal cation cofactor.

References:
PMID 3027100, PMID 3755721, PMID 3015943, PMID 1721057, PMID 16682971, PMID 16141072